# De Novo Triacylglycerol Biosynthesis TG(i-24:0/8:0/i-12:0) (SMP0042816, PW043720)

Organism: Homo sapiens
Category: Metabolite Pathway / Metabolic

## Summary
A triglyceride (TG, triacylglycerol, TAG, or triacylglyceride) is an ester derived from glycerol and three fatty acids. Triglycerides are the main constituents of body fat in humans and other animals, as well as vegetable fat. They are also present in the blood to enable the bidirectional transference of adipose fat and blood glucose from the liver, and are a major component of human skin oils. (Wikipedia) De novo biosynthesis of triglycerides is also known as the phosphatidic acid pathway, and it is mainly associated with the liver and adipose tissue. All membrane-localized enzymes are coloured dark green in the image. First, dihydroxyacetone phosphate (or glycerone phosphate) from glycolysis is used by the cytosolic enzyme glycerol-3-phosphate dehydrogenase [NAD(+)] to synthesize sn-glycerol 3-phosphate. Second, the mitochondrial outer membrane enzyme glycerol-3-phosphate acyltransferase esterifies an acyl-group to the sn-1 position of sn-glycerol 3-phosphate to form 1-acyl-sn-glycerol 3-phosphate (lysophosphatidic acid or LPA). The next three steps are localized to the endoplasmic reticulum membrane. The enzyme 1-acyl-sn-glycerol-3-phosphate acyltransferase converts LPA into phosphatidic acid (1,2-diacyl-sn-glycerol 3-phosphate) by esterifying an acyl-group to the sn-2 position of the glycerol backbone. Next, magnesium-dependent phosphatidate phosphatase catalyzes the conversion of phosphatidic acid into diacylglycerol. Last, the enzyme diacylglycerol O-acyltransferase synthesizes triacylglycerol from diacylglycerol and a fatty acyl-CoA.

## Steps
1. NADH + Dihydroxyacetone phosphate + Hydrogen Ion => NAD + Glycerol 3-phosphate; enzyme: Glycerol-3-phosphate dehydrogenase [NAD(+)], cytoplasmic (GPD1)
2. Isotetracosanoyl-CoA + Glycerol 3-phosphate => Coenzyme A + LPA(i-24:0/0:0); enzyme: Glycerol-3-phosphate acyltransferase 1, mitochondrial (GPAM)
3. LPA(i-24:0/0:0) + Octanoyl-CoA => Coenzyme A + PA(i-24:0/8:0); enzyme: 1-acyl-sn-glycerol-3-phosphate acyltransferase alpha (AGPAT1)
4. Water + PA(i-24:0/8:0) => DG(i-24:0/8:0/0:0) + Phosphate; enzyme: Phosphatidate phosphatase LPIN1 (LPIN1)
5. DG(i-24:0/8:0/0:0) + Isododecanoyl-CoA => Coenzyme A + TG(i-24:0/8:0/i-12:0); enzyme: Diacylglycerol O-acyltransferase 1 (DGAT1)

## Linked pathways
Glycolysis via Dihydroxyacetone phosphate

## Proteins
Glycerol-3-phosphate acyltransferase 1, mitochondrial (GPAM, Q9HCL2); Glycerol-3-phosphate dehydrogenase [NAD(+)], cytoplasmic (GPD1, P21695); 1-acyl-sn-glycerol-3-phosphate acyltransferase alpha (AGPAT1, Q99943); Diacylglycerol O-acyltransferase 1 (DGAT1, O75907); Phosphatidate phosphatase LPIN1 (LPIN1, Q14693)

## Metabolites
Coenzyme A; DG(i-24:0/8:0/0:0); Dihydroxyacetone phosphate; Glycerol 3-phosphate; Hydrogen Ion; Isododecanoyl-CoA; Isotetracosanoyl-CoA; LPA(i-24:0/0:0); NAD; NADH; Octanoyl-CoA; PA(i-24:0/8:0); Phosphate; TG(i-24:0/8:0/i-12:0); Water

## References
PMID 18238778, PMID 21873652, PMID 16214399, PMID 8944226, PMID 24549054, PMID 7772607, PMID 14702039, PMID 17974005